Cysteine and methionine metabolism in Bacillus megaterium (strain ATCC 12872 / QMB1551)
Subsystem of Path2Models BMID000000140553, a genome-scale metabolic model of Bacillus megaterium (strain ATCC 12872 / QMB1551). It holds 49 reactions and 75 genes.
The model assigns no subsystems; reactions are grouped by the KEGG pathway of their KEGG reaction, so a group may be only a fragment of its pathway. Arrows are two-way because the pipeline did not curate directions.

1. ATP:L-aspartate 4-phosphotransferase (MNXR861_i), EC 2.7.2.4
   ATP + L-aspartate(1-) <=> 4-phosphonato-L-aspartic acid(2-) + ADP  (intracellular)
   Genes: BMQ_2133 or BMQ_4138 or BMQ_4727 or MetaCyc_GHSY_2133_MONOMER or MetaCyc_GHSY_4138_MONOMER or MetaCyc_GHSY_4727_MONOMER

2. L-Aspartate-4-semialdehyde:NADP+ oxidoreductase (phosphorylating) (MNXR832_i), EC 1.2.1.11
   H(+) + 4-phosphonato-L-aspartic acid(2-) + NADPH <=> L-aspartate 4-semialdehyde + NADP(+) + phosphate  (intracellular)
   Genes: BMQ_4139 or MetaCyc_GHSY_4139_MONOMER

3. L-Homoserine:NAD+ oxidoreductase (MNXR3044_i), EC 1.1.1.3
   H(+) + NADH(2-) + L-aspartate 4-semialdehyde <=> L-homoserine zwitterion + NAD(+)  (intracellular)
   Genes: BMQ_4976

4. L-homoserine:NADP+ oxidoreductase (MNXR3045_i), EC 1.1.1.3
   H(+) + L-aspartate 4-semialdehyde + NADPH <=> L-homoserine zwitterion + NADP(+)  (intracellular)
   Genes: BMQ_4976 or MetaCyc_GHSY_4976_MONOMER

5. Succinyl-CoA:L-homoserine O-succinyltransferase (MNXR3051_i), EC 2.3.1.46
   CoA + O-succinyl-L-homoserinate(1-) <=> L-homoserine zwitterion + succinyl-CoA(5-)  (intracellular)
   Genes: BMQ_1981

6. Acetyl-CoA:L-homoserine O-acetyltransferase (MNXR3046_i), EC 2.3.1.31
   CoA + O-acetyl-L-homoserine zwitterion <=> acetyl-CoA(4-) + L-homoserine zwitterion  (intracellular)

7. acetyl-CoA:L-serine O-acetyltransferase (MNXR4808_i), EC 2.3.1.30
   CoA + O-acetyl-L-serine zwitterion <=> acetyl-CoA(4-) + L-serine  (intracellular)
   Genes: BMQ_0114 or MetaCyc_GHSY_114_MONOMER

8. L-Serine hydro-lyase (MNXR4815_i), EC 4.3.1.17
   2-aminoacrylic acid + H2O <=> L-serine  (intracellular)
   Genes: BMQ_4227

9. L-serine hydro-lyase (adding homocysteine; L-cystathionine-forming) (MNXR1363_i), EC 4.2.1.22
   H2O + L-cystathionine dizwitterion <=> homocysteine zwitterion + L-serine  (intracellular)
   Genes: MetaCyc_GHSY_4595_MONOMER

10. 5-Methyltetrahydrofolate:L-homocysteine S-methyltransferase (MNXR3495_i), EC 2.1.1.13, 2.1.1.14
   L-methionine zwitterion + (6S)-5,6,7,8-tetrahydrofolate <=> homocysteine zwitterion + 5-methyltetrahydrofolate(2-)  (intracellular)
   Genes: BMQ_1293 or BMQ_0847 or BMQ_1294 or BMQ_3536 or MetaCyc_GHSY_1293_MONOMER

11. L-cystathionine L-homocysteine-lyase (deaminating; pyruvate-forming) (MNXR1361_i), EC 4.4.1.8
   H2O + L-cystathionine dizwitterion <=> homocysteine zwitterion + NH4(+) + pyruvate  (intracellular)
   Genes: BMQ_1416 or BMQ_4594 or BMQ_4951 or MetaCyc_GHSY_1416_MONOMER

12. 5-Methyltetrahydropteroyltri-L-glutamate:L-homocysteine S-methyltransferase (MNXR7613_i), EC 2.1.1.14
   homocysteine zwitterion + 5-methyltetrahydropteroyltri-L-glutamate(4-) <=> tetrahydropteroyltri-L-glutamate(4-) + L-methionine zwitterion  (intracellular)
   Genes: BMQ_3536 or BMQ_0847 or BMQ_1293 or BMQ_1294 or MetaCyc_GHSY_4735_MONOMER or MetaCyc_GHSY_3536_MONOMER

13. R07396 (MNXR32571_i), EC 2.6.1.2, 2.6.1.42, 2.6.1.5, 2.6.1.57, 2.6.1.6, 2.6.1.73
   4-methylthio-2-oxobutanoate + L-glutamate <=> 2-oxoglutarate + L-methionine zwitterion  (intracellular)
   Genes: BMQ_1249

14. L-cysteate:2-oxoglutarate aminotransferase (MNXR31786_i), EC 2.6.1.1
   2-oxoglutarate + L-cysteate(1-) <=> 3-sulfonatopyruvate(2-) + L-glutamate  (intracellular)
   Genes: BMQ_1397 or MetaCyc_GHSY_4948_MONOMER or MetaCyc_GHSY_1397_MONOMER

15. 3-sulfino-L-alanine:2-oxoglutarate aminotransferase (MNXR54915_i), EC 2.6.1.-, 2.6.1.1
   2-oxoglutarate + 3-sulfino-L-alanine <=> 3-sulfinyl-pyruvate + L-glutamate  (intracellular)
   Genes: BMQ_1397

16. L-Cysteine:2-oxoglutarate aminotransferase (MNXR30967_i), EC 2.6.1.1, 2.6.1.3
   2-oxoglutarate + L-cysteine zwitterion <=> 3-mercaptopyruvate + L-glutamate  (intracellular)
   Genes: BMQ_1397

17. 3-Mercaptopyruvate:cyanide sulfurtransferase (MNXR5885_i), EC 2.8.1.2
   pyruvate + trioxidosulfanidosulfate(1-) <=> 3-mercaptopyruvate + HSO(3)(-)  (intracellular)
   Genes: BMQ_1973

18. L-cysteine:2-oxoglutarate aminotransferase (MNXR1357_i), EC 2.6.1.1
   2-oxoglutarate + L-cysteine zwitterion <=> 3-mercaptopyruvate + glutamate(1-)  (intracellular)
   Genes: BMQ_1397

19. 3-Mercaptolactate:NAD+ oxidoreductase (MNXR31849_i), EC 1.1.1.27
   H(+) + NADH(2-) + 3-mercaptopyruvate <=> NAD(+) + 3-Mercaptolactate  (intracellular)
   Genes: BMQ_0521

20. O-acetyl-L-homoserine acetate-lyase (L-homocysteine forming) (MNXR14935_i), EC 2.5.1.49
   H(+) + thioredoxin + trioxidosulfanidosulfate(1-) + O-acetyl-L-homoserine zwitterion <=> homocysteine zwitterion + thioredoxin disulfide + acetate + HSO(3)(-)  (intracellular)
   Genes: BMQ_1415 or BMQ_1886 or BMQ_0816

21. O3-acetyl-L-serine:hydrogen-sulfide 2-amino-2-carboxyethyltransferase (MNXR30965_i), EC 2.5.1.47, 2.5.1.49, 2.5.1.65, 4.2.99.8
   acetate + L-cysteine zwitterion <=> O-acetyl-L-serine zwitterion + hydrogen sulfide  (intracellular)
   Genes: BMQ_0094 or BMQ_4595 or BMQ_4840 or MetaCyc_GHSY_94_MONOMER or MetaCyc_GHSY_4840_MONOMER

22. O3-Acetyl-L-serine acetate-lyase (adding hydrogen sulfide) (MNXR1354_i), EC 2.5.1.47, 2.5.1.48
   H(+) + S-sulfo-L-cysteine + acetate <=> trioxidosulfanidosulfate(1-) + O-acetyl-L-serine zwitterion  (intracellular)
   Genes: MetaCyc_GHSY_94_MONOMER or MetaCyc_GHSY_4840_MONOMER

23. O4-succinyl-L-homoserine:hydrogen sulfide S-(3-amino-3-carboxypropyl)transferase (MNXR32404_i), EC 2.5.1.-, 2.5.1.48, 4.2.99.9
   O-succinyl-L-homoserinate(1-) + hydrogen sulfide <=> homocysteine zwitterion + succinate(2-)  (intracellular)
   Genes: BMQ_1415 or BMQ_1886

24. S-Adenosyl-L-methionine:L-homocysteine S-methyltransferase (MNXR2929_i), EC 2.1.1.-, 2.1.1.10
   H(+) + S-adenosyl-L-homocysteine + L-methionine zwitterion <=> homocysteine zwitterion + S-adenosyl-L-methionine  (intracellular)
   Genes: BMQ_0847 or BMQ_1294 or BMQ_1293 or BMQ_3536

25. S-adenosyl-L-methionine carboxy-lyase [(5-deoxy-5-adenosyl)(3-aminopropyl)methylsulfonium-forming] (MNXR484_i), EC 4.1.1.50
   H(+) + S-adenosyl-L-methionine <=> CO(2) + S-adenosylmethioninaminium  (intracellular)
   Genes: BMQ_4759 or MetaCyc_GHSY_2886_MONOMER or MetaCyc_GHSY_4759_MONOMER

26. S-adenosylmethioninamine:putrescine 3-aminopropyltransferase (MNXR4892_i), EC 2.5.1.16
   H(+) + spermidine(3+) + 5'-S-methyl-5'-thioadenosine <=> putrescine + S-adenosylmethioninaminium  (intracellular)
   Genes: BMQ_0780 or BMQ_5192 or MetaCyc_GHSY_2886_MONOMER or MetaCyc_GHSY_780_MONOMER or MetaCyc_GHSY_5192_MONOMER

27. S-adenosylmethioninamine:spermidine 3-aminopropyltransferase (MNXR4895_i), EC 2.5.1.16, 2.5.1.22
   H(+) + 5'-S-methyl-5'-thioadenosine + spermine(4+) <=> spermidine(3+) + S-adenosylmethioninaminium  (intracellular)
   Genes: BMQ_0780 or BMQ_5192 or MetaCyc_GHSY_5192_MONOMER

28. ATP:L-methionine S-adenosyltransferase (MNXR3487_i), EC 2.5.1.6
   H2O + ATP + L-methionine zwitterion <=> diphosphate(3-) + S-adenosyl-L-methionine + phosphate  (intracellular)
   Genes: BMQ_4861 or MetaCyc_GHSY_4861_MONOMER

29. S-(5-deoxy-D-ribos-5-yl)-L-homocysteine homocysteine-lyase [(4S)-4,5-dihydroxypentan-2,3-dione-forming] (MNXR4623_i), EC 4.4.1.21
   homocysteine zwitterion + (S)-4,5-dihydroxypentane-2,3-dione <=> S-(5-deoxy-D-ribos-5-yl)-L-homocysteine zwitterion  (intracellular)
   Genes: BMQ_4872 or MetaCyc_GHSY_4872_MONOMER

30. S-Adenosyl-L-homocysteine homocysteinylribohydrolase (MNXR579_i), EC 3.2.2.9
   adenine + S-(5-deoxy-D-ribos-5-yl)-L-homocysteine zwitterion <=> S-adenosyl-L-homocysteine + H2O  (intracellular)
   Genes: BMQ_1639 or BMQ_3842 or BMQ_4596 or MetaCyc_GHSY_4596_MONOMER

31. O-acetyl-L-homoserine:hydrogen sulfide S-(3-amino-3-carboxypropyl)transferase (MNXR30666_i), EC 2.5.1.49, 4.2.99.10, 4.2.99.8
   O-acetyl-L-homoserine zwitterion + hydrogen sulfide <=> homocysteine zwitterion + acetate  (intracellular)
   Genes: BMQ_0816 or BMQ_1415 or BMQ_1886 or MetaCyc_GHSY_816_MONOMER

32. O-Acetyl-L-homoserine succinate-lyase (adding cysteine) (MNXR3488_i), EC 2.5.1.48, 2.5.1.49, 4.2.99.9
   H(+) + acetate + L-cystathionine dizwitterion <=> L-cysteine zwitterion + O-acetyl-L-homoserine zwitterion  (intracellular)
   Genes: BMQ_1415 or BMQ_1886

33. L-Cysteine hydrogen-sulfide-lyase (deaminating; pyruvate-forming) (MNXR32753_i), EC 4.1.99.1, 4.4.1.1, 4.4.1.8
   H2O + L-cysteine zwitterion <=> H(+) + NH4(+) + pyruvate + hydrogen sulfide  (intracellular)
   Genes: BMQ_1416 or BMQ_4594 or BMQ_4951 or MetaCyc_GHSY_4594_MONOMER

34. D-cysteine sulfide-lyase (deaminating; pyruvate-forming) (MNXR33930_i), EC 4.4.1.15
   H2O + D-cysteine zwitterion <=> H(+) + NH4(+) + pyruvate + hydrogen sulfide  (intracellular)
   Genes: BMQ_3912 or MetaCyc_GHSY_3912_MONOMER

35. L-methionine methanethiol-lyase (deaminating;2-oxobutanoate-forming) (MNXR3491_i), EC 4.4.1.11
   H2O + L-methionine zwitterion <=> NH4(+) + 2-oxobutanoate + methanethiol  (intracellular)
   Genes: BMQ_1531 or MetaCyc_GHSY_1531_MONOMER

36. O-Succinyl-L-homoserine succinate-lyase (deaminating; 2-oxobutanoate-forming) (MNXR4845_i), EC 2.5.1.48, 4.2.99.9
   H(+) + H2O + O-succinyl-L-homoserinate(1-) <=> 2 H(+) + NH4(+) + 2-oxobutanoate + succinate(2-)  (intracellular)
   Genes: BMQ_1415 or BMQ_1886 or MetaCyc_GHSY_1415_MONOMER or MetaCyc_GHSY_1886_MONOMER

37. L-cystathionine cysteine-lyase (deaminating; 2-oxobutanoate-forming) (MNXR1358_i), EC 4.4.1.1
   H2O + L-cystathionine dizwitterion <=> NH4(+) + 2-oxobutanoate + L-cysteine zwitterion  (intracellular)
   Genes: MetaCyc_GHSY_4594_MONOMER

38. O-Succinyl-L-homoserine succinate-lyase (adding cysteine) (MNXR4843_i), EC 2.5.1.48, 4.2.99.9
   H(+) + succinate(2-) + L-cystathionine dizwitterion <=> L-cysteine zwitterion + O-succinyl-L-homoserinate(1-)  (intracellular)
   Genes: BMQ_1415 or BMQ_1886 or MetaCyc_GHSY_1415_MONOMER or MetaCyc_GHSY_1886_MONOMER

39. L-Cystine L-Cysteine-lyase (deaminating) (MNXR1351_i), EC 4.4.1.1, 4.4.1.8
   H2O + L-cystine zwitterion <=> NH4(+) + pyruvate + 3-disulfanyl-L-alanine zwitterion  (intracellular)
   Genes: BMQ_1416 or BMQ_4594 or BMQ_4951

40. L-Methionine:oxygen oxidoreductase (deaminating) (MNXR10201_i), EC 1.4.3.2
   H2O + dioxygen + L-methionine zwitterion <=> NH4(+) + hydrogen peroxide + 4-methylthio-2-oxobutanoate  (intracellular)
   Genes: BMQ_1249

41. 1,2-dihydroxy-5-(methylthio)pent-1-en-3-one:oxygen oxidoreductase (formate-forming) (MNXR57228_i), EC 1.13.11.54
   H(+) + 4-methylthio-2-oxobutanoate + formate <=> dioxygen + 1,2-dihydroxy-3-keto-5-methylthiopentene  (intracellular)
   Genes: BMQ_1253

42. 2-hydroxy-5-(methylthio)-3-oxopent-1-enyl phosphate phosphohydrolase (MNXR57244_i), EC 3.1.3.77, 3.1.3.87
   H2O + 5-(methylsulfanyl)-2,3-dioxopentyl phosphate(2-) <=> H(+) + 1,2-dihydroxy-3-keto-5-methylthiopentene + phosphate  (intracellular)
   Genes: BMQ_1251 or MetaCyc_GHSY_1251_MONOMER or MetaCyc_GHSY_2498_MONOMER

43. 1,2-dihydroxy-5-(methylthio)pent-1-en-3-one:oxygen oxidoreductase (formate- and CO-forming) (MNXR60401_i), EC 1.13.11.53
   H(+) + dioxygen + 1,2-dihydroxy-3-keto-5-methylthiopentene <=> H(+) + 3-(methylthio)propionate + carbon monoxide(1+) + formate  (intracellular)
   Genes: BMQ_1253

44. Trimethylaminoacetate:L-homosysteine S-methyltransferase (MNXR949_i), EC 2.1.1.5
   homocysteine zwitterion + betaine <=> N,N-dimethylglycine zwitterion + L-methionine zwitterion  (intracellular)
   Genes: BMQ_0847 or BMQ_1293 or BMQ_1294 or BMQ_3536

45. 5-Methylthio-5-deoxy-D-ribose-1-phosphate ketol-isomerase (MNXR3650_i), EC 5.3.1.23
   S-methyl-5-thio-alpha-D-ribose 1-phosphate(2-) <=> S-methyl-5-thio-D-ribulose 1-phosphate(2-)  (intracellular)
   Genes: BMQ_1246 or MetaCyc_GHSY_1246_MONOMER

46. S-methyl-5-thio-D-ribulose-1-phosphate hydro-lyase (MNXR3469_i), EC 4.2.1.109
   H2O + 5-(methylsulfanyl)-2,3-dioxopentyl phosphate(2-) <=> S-methyl-5-thio-D-ribulose 1-phosphate(2-)  (intracellular)
   Genes: BMQ_1252 or MetaCyc_GHSY_1252_MONOMER

47. ATP:S5-methyl-5-thio-D-ribose 1-phosphotransferase (MNXR55736_i), EC 2.7.1.100
   H(+) + S-methyl-5-thio-alpha-D-ribose 1-phosphate(2-) + ADP <=> ATP + 5-S-methyl-5-thio-alpha-D-ribofuranose  (intracellular)
   Genes: BMQ_1247 or MetaCyc_GHSY_1247_MONOMER

48. Methylthioadenosine methylthioribohydrolase (MNXR55735_i), EC 3.2.2.16, 3.2.2.9
   adenine + 5-S-methyl-5-thio-alpha-D-ribofuranose <=> 5'-S-methyl-5'-thioadenosine + H2O  (intracellular)
   Genes: BMQ_1639 or BMQ_3842 or BMQ_4596 or MetaCyc_GHSY_3842_MONOMER

49. 2,3-diketo-5-methylthiopentyl-1-phosphate keto---enol-isomerase (MNXR8764_i), EC 3.1.3.77, 5.3.2.-, 5.3.2.5
   5-(methylsulfanyl)-2,3-dioxopentyl phosphate(2-) <=> 5-(methylsulfanyl)-2,3-dioxopentyl phosphate(2-)  (intracellular)
   Genes: BMQ_1250

Genes: BMQ_2133, BMQ_4138, BMQ_4727, MetaCyc_GHSY_2133_MONOMER, MetaCyc_GHSY_4138_MONOMER, MetaCyc_GHSY_4727_MONOMER, BMQ_4139, MetaCyc_GHSY_4139_MONOMER, BMQ_4976, MetaCyc_GHSY_4976_MONOMER, BMQ_1249, BMQ_1251, MetaCyc_GHSY_1251_MONOMER, MetaCyc_GHSY_2498_MONOMER, BMQ_1253, BMQ_1250, BMQ_1252, MetaCyc_GHSY_1252_MONOMER, BMQ_1246, MetaCyc_GHSY_1246_MONOMER, BMQ_1247, MetaCyc_GHSY_1247_MONOMER, BMQ_1639, BMQ_3842, BMQ_4596, MetaCyc_GHSY_3842_MONOMER, BMQ_0780, BMQ_5192, MetaCyc_GHSY_2886_MONOMER, MetaCyc_GHSY_780_MONOMER, MetaCyc_GHSY_5192_MONOMER, BMQ_4759, MetaCyc_GHSY_4759_MONOMER, BMQ_1293, BMQ_0847, BMQ_1294, BMQ_3536, MetaCyc_GHSY_1293_MONOMER, BMQ_1416, BMQ_4594, BMQ_4951, MetaCyc_GHSY_1416_MONOMER, MetaCyc_GHSY_4735_MONOMER, MetaCyc_GHSY_3536_MONOMER, BMQ_4861, MetaCyc_GHSY_4861_MONOMER, BMQ_4872, MetaCyc_GHSY_4872_MONOMER, MetaCyc_GHSY_4596_MONOMER, BMQ_1415, BMQ_1886, BMQ_1531, MetaCyc_GHSY_1531_MONOMER, BMQ_0094, BMQ_4595, BMQ_4840, MetaCyc_GHSY_94_MONOMER, MetaCyc_GHSY_4840_MONOMER, BMQ_0114, MetaCyc_GHSY_114_MONOMER, BMQ_4227, BMQ_1397, MetaCyc_GHSY_4948_MONOMER, MetaCyc_GHSY_1397_MONOMER, BMQ_3912, MetaCyc_GHSY_3912_MONOMER, MetaCyc_GHSY_4594_MONOMER, BMQ_1973, BMQ_0521, BMQ_1981, MetaCyc_GHSY_1415_MONOMER, MetaCyc_GHSY_1886_MONOMER, BMQ_0816, MetaCyc_GHSY_816_MONOMER, MetaCyc_GHSY_4595_MONOMER